A KEGG organism pathway
Organism: Lytechinus variegatus (green sea urchin) (Eukaryotes > Animals > other Deuterostomes > Echinoderms) (part 3 of 3)
Projected from a reference pathway through KEGG orthologs, so not all of it need apply to this organism.

Further reactions
* N6-(L-1,3-Dicarboxypropyl)-L-lysine <=> L-Lysine. N6-(L-1,3-Dicarboxypropyl)-L-lysine + NADP+ + H2O <=> L-Lysine + 2-Oxoglutarate + NADPH + H+ (R00716, EC 1.5.1.8). Catalysed by alpha-aminoadipic semialdehyde synthase: aass.
* L-2-Aminoadipate <=> L-2-Aminoadipate 6-semialdehyde. L-2-Aminoadipate 6-semialdehyde + NAD+ + H2O <=> L-2-Aminoadipate + NADH + H+ (R03102, EC 1.2.1.31). Catalysed by aldehyde dehydrogenase family 7 member A1: 121416086, 121416193.
* L-2-Aminoadipate <=> L-2-Aminoadipate 6-semialdehyde. L-2-Aminoadipate 6-semialdehyde + NADP+ + H2O <=> L-2-Aminoadipate + NADPH + H+ (R03103, EC 1.2.1.31). Catalysed by aldehyde dehydrogenase family 7 member A1: 121416086, 121416193.
* Cephalosporin C <=> (7R)-7-(5-Carboxy-5-oxopentanoyl)aminocephalosporinate. Cephalosporin C + H2O + Oxygen <=> (7R)-7-(5-Carboxy-5-oxopentanoyl)aminocephalosporinate + Ammonia + Hydrogen peroxide (R07400, EC 1.4.3.3). Catalysed by D-amino-acid oxidase: 121407163, 121407246, 121410012.
* S-Adenosyl-L-methionine <=> S-Adenosylmethioninamine. S-Adenosyl-L-methionine + H+ <=> S-Adenosylmethioninamine + CO2 (R00178, EC 4.1.1.50). Catalysed by S-adenosylmethionine decarboxylase: 121413716, 121414160.
* L-Arginine <=> Urea + L-Ornithine. L-Arginine + H2O <=> L-Ornithine + Urea (R00551, EC 3.5.3.1). Catalysed by arginase: 121419188.
* L-Arginine <=> L-Citrulline. 2 L-Arginine + 4 Oxygen + 3 NADPH + 3 H+ <=> 2 Nitric oxide + 2 L-Citrulline + 3 NADP+ + 4 H2O (R00557, EC 1.14.13.39). Catalysed by nitric-oxide synthase, brain: 121409155, 121409176.
* Propanoyl-CoA <=> (S)-Methylmalonyl-CoA. ATP + Propanoyl-CoA + HCO3- <=> ADP + Orthophosphate + (S)-Methylmalonyl-CoA (R01859, EC 6.4.1.3). Catalysed by propionyl-CoA carboxylase alpha subunit: 121429549, 121429633; propionyl-CoA carboxylase beta subunit: pccb (121429911).
* Isocitrate <=> 2-Oxoglutarate. Isocitrate + NAD+ <=> 2-Oxoglutarate + CO2 + NADH + H+ (R00709, EC 1.1.1.41). Catalysed by isocitrate dehydrogenase (NAD+): idh3g (121410613), 121416045, 121416142, idh3b (121424964).
* Isocitrate <=> Oxalosuccinate. Isocitrate + NADP+ <=> Oxalosuccinate + NADPH + H+ (R01899, EC 1.1.1.42). Catalysed by isocitrate dehydrogenase: idh2 (121411271), 121416811.
* Oxalosuccinate <=> 2-Oxoglutarate. Oxalosuccinate <=> 2-Oxoglutarate + CO2 (R00268, EC 1.1.1.42). Catalysed by isocitrate dehydrogenase: idh2, 121416811.
* (S)-Malate <=> Fumarate. (S)-Malate <=> Fumarate + H2O (R01082, EC 4.2.1.2). Catalysed by fumarate hydratase, class I: 121427528, 121427661; fumarate hydratase, class II: fh (121419164).
* D-Glucose 1-phosphate <=> alpha-D-Glucose 6-phosphate (R00959, EC 5.4.2.2). Catalysed by phosphoglucomutase: 121424234; phosphoglucomutase / phosphopentomutase: 121407447.
* alpha-D-Glucose 6-phosphate <=> beta-D-Glucose 6-phosphate (R02739, EC 5.1.3.15, 5.3.1.9). Catalysed by glucose-6-phosphate 1-epimerase: 121415064; glucose-6-phosphate isomerase: 121407598, 121407799.
* beta-D-Glucose 6-phosphate <=> D-Glucono-1,5-lactone 6-phosphate. beta-D-Glucose 6-phosphate + NADP+ <=> D-Glucono-1,5-lactone 6-phosphate + NADPH + H+ (R02736, EC 1.1.1.363, 1.1.1.49). Catalysed by glucose-6-phosphate 1-dehydrogenase: g6pd (121411771); hexose-6-phosphate dehydrogenase: 121417057.
* D-Glucono-1,5-lactone 6-phosphate <=> 6-Phospho-D-gluconate. D-Glucono-1,5-lactone 6-phosphate + H2O <=> 6-Phospho-D-gluconate (R02035, EC 3.1.1.31). Catalysed by 6-phosphogluconolactonase: pgls (121408026); hexose-6-phosphate dehydrogenase: 121417057.
* 6-Phospho-D-gluconate <=> D-Ribulose 5-phosphate. 6-Phospho-D-gluconate + NADP+ <=> D-Ribulose 5-phosphate + CO2 + NADPH + H+ (R01528, EC 1.1.1.44). Catalysed by 6-phosphogluconate dehydrogenase: pgd (121427423).
* 6-Phospho-D-gluconate <=> D-Ribulose 5-phosphate. 6-Phospho-D-gluconate + NAD+ <=> D-Ribulose 5-phosphate + CO2 + NADH + H+ (R10221, EC 1.1.1.343). Catalysed by 6-phosphogluconate dehydrogenase: pgd.
* beta-D-Glucose 6-phosphate <=> D-Glucono-1,5-lactone 6-phosphate. beta-D-Glucose 6-phosphate + NAD+ <=> D-Glucono-1,5-lactone 6-phosphate + NADH + H+ (R10907, EC 1.1.1.363). Catalysed by glucose-6-phosphate 1-dehydrogenase: g6pd.
* alpha-D-Glucose 6-phosphate <=> beta-D-Fructose 6-phosphate (R02740, EC 5.3.1.9). Catalysed by glucose-6-phosphate isomerase: 121407598, 121407799.
* alpha-D-Glucose 6-phosphate <=> D-Fructose 6-phosphate (R13199, EC 5.3.1.9). Catalysed by glucose-6-phosphate isomerase: 121407598, 121407799.
* D-Glucose 1-phosphate <=> D-Glucose 6-phosphate (R08639, EC 5.4.2.2). Catalysed by phosphoglucomutase: 121424234.
* D-Glucose 6-phosphate <=> D-Glucose. ATP + D-Glucose <=> ADP + D-Glucose 6-phosphate (R00299, EC 2.7.1.1). Catalysed by hexokinase: 121424935, 121425403.
* D-Glucono-1,5-lactone <=> D-Gluconic acid. D-Glucono-1,5-lactone + H2O <=> D-Gluconic acid (R01519, EC 3.1.1.17). Catalysed by gluconolactonase: 121430848, 121430862, 121431113, 121431432.
* D-Gluconic acid <=> 6-Phospho-D-gluconate. ATP + D-Gluconic acid <=> ADP + 6-Phospho-D-gluconate (R01737, EC 2.7.1.12). Catalysed by gluconokinase: 121414815, 121415842.
* D-Glucose 6-phosphate <=> D-Glucose. D-Glucose 6-phosphate + H2O <=> D-Glucose + Orthophosphate (R00303, EC 3.1.3.9). Catalysed by glucose-6-phosphatase: 121410933.
* D-Glucose 6-phosphate <=> D-Fructose 6-phosphate (R00771, EC 5.3.1.9). Catalysed by glucose-6-phosphate isomerase: 121407598, 121407799.
* D-Glucose 6-phosphate <=> 1D-myo-Inositol 3-phosphate (R07324, EC 5.5.1.4). Catalysed by myo-inositol-1-phosphate synthase: isyna1 (121416919).
* 1D-myo-Inositol 3-phosphate <=> myo-Inositol. 1D-myo-Inositol 3-phosphate + H2O <=> myo-Inositol + Orthophosphate (R01187, EC 3.1.3.25). Catalysed by myo-inositol-1(or 4)-monophosphatase: 121407414.
* myo-Inositol <=> 2,4,6/3,5-Pentahydroxycyclohexanone. myo-Inositol + NAD+ <=> 2,4,6/3,5-Pentahydroxycyclohexanone + NADH + H+ (R01183, EC 1.1.1.18). Catalysed by myo-inositol 2-dehydrogenase / D-chiro-inositol 1-dehydrogenase: 121427261, 121427764.
* Starch <=> D-Glucose 1-phosphate. Starch + Orthophosphate <=> Amylose + D-Glucose 1-phosphate (R02111, EC 2.4.1.1). Catalysed by glycogen phosphorylase: 121418589; glycogen debranching enzyme: agl (121423566).
* Starch <=> Maltose + Dextrin. Starch <=> Dextrin + Maltose (R02112, EC 3.2.1.1). Catalysed by alpha-amylase: 121409149, 121410593, 121412583, 121412882, 121416574, 121421774, 121426760, 121426914, 121430344.
* Maltodextrin <=> Maltose. Maltodextrin + H2O <=> Maltose (R11262, EC 3.2.1.1). Catalysed by alpha-amylase: 121409149, 121410593, 121412583, 121412882, 121416574, 121421774, 121426760, 121426914, 121430344.
* alpha,alpha-Trehalose <=> D-Glucose. alpha,alpha-Trehalose + H2O <=> 2 D-Glucose (R00010, EC 3.2.1.28). Catalysed by alpha,alpha-trehalase: treh (121420087).
* Succinate <=> Succinyl-CoA. GTP + Succinate + CoA <=> GDP + Orthophosphate + Succinyl-CoA (R00432, EC 6.2.1.4). Catalysed by succinyl-CoA synthetase alpha subunit: 121425160; succinyl-CoA synthetase beta subunit: suclg2 (121411022), sucla2 (121429577).
* Succinate <=> Succinyl-CoA. ITP + Succinate + CoA <=> IDP + Orthophosphate + Succinyl-CoA (R00727, EC 6.2.1.4). Catalysed by succinyl-CoA synthetase alpha subunit: 121425160; succinyl-CoA synthetase beta subunit: suclg2, sucla2.
* Succinate <=> Fumarate. Quinone + Succinate <=> Hydroquinone + Fumarate (R02164, EC 1.3.5.1). Catalysed by succinate dehydrogenase (ubiquinone) flavoprotein subunit: 121417972, 121419291; succinate dehydrogenase (ubiquinone) iron-sulfur subunit: 121427451; succinate dehydrogenase (ubiquinone) cytochrome b560 subunit: sdhc (121420753); succinate dehydrogenase (ubiquinone) membrane anchor subunit: sdhd (121420383).
* L-Threonine <=> Glycine. L-Threonine <=> Glycine + Acetaldehyde (R00751, EC 4.1.2.48). Catalysed by threonine aldolase: 121423103.
* L-Threonine <=> 2-Oxobutanoate. L-Threonine <=> 2-Oxobutanoate + Ammonia (R00996, EC 4.3.1.19). Catalysed by threonine dehydratase: 121424071; L-serine/L-threonine ammonia-lyase: 121408374.
* Fe-coproporphyrin III <=> Coproporphyrin III. Fe-coproporphyrin III + 2 H+ <=> Coproporphyrin III + Fe2+ (R11329, EC 4.99.1.9). Catalysed by protoporphyrin/coproporphyrin ferrochelatase: fech.
* Aminofructose 6-phosphate <=> Iminoerythrose 4-phosphate. Aminofructose 6-phosphate + D-Ribose 5-phosphate <=> Iminoerythrose 4-phosphate + Sedoheptulose 7-phosphate (R06590, EC 2.2.1.1). Catalysed by transketolase: 121411316.
* AMP <=> ADP. ATP + AMP <=> 2 ADP (R00127, EC 2.7.4.3). Catalysed by adenylate kinase: 121416886, ak7 (121418917), ak8 (121428580); adenylate kinase: ak6 (121415054); adenylate/nucleoside-diphosphate kinase: 121413509, 121413571.
* AMP <=> IMP. AMP + H2O <=> IMP + Ammonia (R00181, EC 3.5.4.6). Catalysed by AMP deaminase: ampd2 (121420202).
* IMP <=> 1-(5'-Phosphoribosyl)-5-formamido-4-imidazolecarboxamide. IMP + H2O <=> 1-(5'-Phosphoribosyl)-5-formamido-4-imidazolecarboxamide (R01127, EC 3.5.4.10). Catalysed by phosphoribosylaminoimidazolecarboxamide formyltransferase / IMP cyclohydrolase: atic (121410263).
* IMP <=> Xanthosine 5'-phosphate. IMP + NAD+ + H2O <=> Xanthosine 5'-phosphate + NADH + H+ (R01130, EC 1.1.1.205). Catalysed by IMP dehydrogenase: 121410710.
* Xanthosine 5'-phosphate <=> Xanthine. Xanthosine 5'-phosphate + Diphosphate <=> Xanthine + 5-Phospho-alpha-D-ribose 1-diphosphate (R02142, EC 2.4.2.8). Catalysed by hypoxanthine phosphoribosyltransferase: hprt1 (121426442).
* Xanthosine 5'-phosphate <=> Xanthosine. Xanthosine 5'-phosphate + H2O <=> Xanthosine + Orthophosphate (R02719, EC 3.1.3.5). Catalysed by 5'-nucleotidase: 121408704, nt5c2 (121424807); 5'-nucleotidase: 121407969, 121413502, 121413564, 121414179, 121414202.
* Xanthosine <=> Xanthine. Xanthosine + Orthophosphate <=> Xanthine + alpha-D-Ribose 1-phosphate (R02297, EC 2.4.2.1). Catalysed by purine-nucleoside phosphorylase: 121405916, 121407499, 121421649.
* AMP <=> ADP. Nucleoside triphosphate + AMP <=> NDP + ADP (R00333, EC 2.7.4.10). Catalysed by nucleoside-triphosphate--adenylate kinase: 121424353, 121424358.
* L-Asparagine <=> L-Aspartate. L-Asparagine + H2O <=> L-Aspartate + Ammonia (R00485, EC 3.5.1.1). Catalysed by L-asparaginase / beta-aspartyl-peptidase: 121417984, 121418052.
* Sulfate <=> Adenylyl sulfate. ATP + Sulfate <=> Diphosphate + Adenylyl sulfate (R00529, EC 2.7.7.4). Catalysed by 3'-phosphoadenosine 5'-phosphosulfate synthase: 100134946.
* L-Asparagine <=> L-Aspartate. ATP + L-Aspartate + L-Glutamine + H2O <=> AMP + Diphosphate + L-Asparagine + L-Glutamate (R00578, EC 6.3.5.4). Catalysed by asparagine synthase (glutamine-hydrolysing): 121426071, 121426791, 121426902.
* N-Acetylornithine <=> L-Ornithine. N-Acetylornithine + H2O <=> Acetate + L-Ornithine (R00669, EC 3.5.1.14). Catalysed by aminoacylase: 121410450, 121410729.
* (S)-Lactate <=> Pyruvate. (S)-Lactate + NAD+ <=> Pyruvate + NADH + H+ (R00703, EC 1.1.1.27). Catalysed by L-lactate dehydrogenase: 121405798, 121406038.
* Ethanol <=> Acetaldehyde. Ethanol + NAD+ <=> Acetaldehyde + NADH + H+ (R00754, EC 1.1.1.1). Catalysed by S-(hydroxymethyl)glutathione dehydrogenase / alcohol dehydrogenase: adh5 (121431782).
* 5-Phosphoribosylamine <=> 5-Phospho-alpha-D-ribose 1-diphosphate. 5-Phosphoribosylamine + Diphosphate + L-Glutamate <=> L-Glutamine + 5-Phospho-alpha-D-ribose 1-diphosphate + H2O (R01072, EC 2.4.2.14). Catalysed by amidophosphoribosyltransferase: 121411679.
* L-Leucine <=> 4-Methyl-2-oxopentanoate. L-Leucine + 2-Oxoglutarate <=> 4-Methyl-2-oxopentanoate + L-Glutamate (R01090, EC 2.6.1.42). Catalysed by branched-chain amino acid aminotransferase: 121422063, 121422143.
* Butanoyl-CoA <=> Crotonoyl-CoA. Butanoyl-CoA + FAD <=> FADH2 + Crotonoyl-CoA (R01175, EC 1.3.3.6, 1.3.8.1, 1.3.8.7). Catalysed by acyl-CoA oxidase: 121409265, 121409266, 121410280, acox1; butyryl-CoA dehydrogenase: acads (121408384); acyl-CoA dehydrogenase: 121428480; short-chain 2-methylacyl-CoA dehydrogenase: acadsb (121425490).
* alpha-D-Glucose <=> beta-D-Glucose (R01602, EC 5.1.3.3). Catalysed by aldose 1-epimerase: 121419410, 121419426.
* beta-D-Glucose <=> beta-D-Glucose 6-phosphate. ATP + beta-D-Glucose <=> ADP + beta-D-Glucose 6-phosphate (R01600, EC 2.7.1.1). Catalysed by hexokinase: 121424935, 121425403.
* beta-D-Glucose <=> beta-D-Glucose 6-phosphate. beta-D-Glucose + ADP <=> beta-D-Glucose 6-phosphate + AMP (R09086, EC 2.7.1.147). Catalysed by ADP-dependent glucokinase: adpgk (121415068), 121418350.
* alpha-D-Glucose <=> alpha-D-Glucose 6-phosphate. ATP + alpha-D-Glucose <=> ADP + alpha-D-Glucose 6-phosphate (R01786, EC 2.7.1.1). Catalysed by hexokinase: 121424935, 121425403.
* (S)-3-Hydroxybutanoyl-CoA <=> Acetoacetyl-CoA. (S)-3-Hydroxybutanoyl-CoA + NAD+ <=> Acetoacetyl-CoA + NADH + H+ (R01975, EC 1.1.1.35). Catalysed by 3-hydroxyacyl-CoA dehydrogenase: hadh (121431981); enoyl-CoA hydratase / 3-hydroxyacyl-CoA dehydrogenase / 3,2-trans-enoyl-CoA isomerase: 121426262.
* 2-Hexaprenyl-3-methyl-5-hydroxy-6-methoxy-1,4-benzoquinone <=> Ubiquinone-6. 2-Hexaprenyl-3-methyl-5-hydroxy-6-methoxy-1,4-benzoquinone + S-Adenosyl-L-methionine <=> Ubiquinone-6 + S-Adenosyl-L-homocysteine (R02175, EC 2.1.1.64). Catalysed by polyprenyldihydroxybenzoate methyltransferase / 3-demethylubiquinol 3-O-methyltransferase: 121412596, 121413517.
* Bilirubin <=> Bilirubin beta-diglucuronide. 2 UDP-glucuronate + Bilirubin <=> 2 UDP + Bilirubin beta-diglucuronide (R02389, EC 2.4.1.17). Catalysed by glucuronosyltransferase: 121405699, 121406323, 121406547, 121407552, 121407756, 121408616, 121408617, 121408618, 121408619, 121408776, 121409213, 121410018, 121410198, 121411226, 121412844, 121413786, 121414082, 121414083, 121414084, 121414883, 121415001, 121415166, 121416272, 121416273, 121416303, 121417983, 121417989, 121418571, 121419193, 121419669, 121419946, 121419947, 121420021, 121420023, 121420103, 121420176, 121420411, 121420443, 121420472, 121421152, 121421394, 121421448, 121424053, 121424295, 121424305, 121424319, 121424385, 121424485, 121425005, 121425554, 121425639, 121426301, 121426378, 121426563, 121426855, 121427753, 121428839.
* Bilirubin beta-diglucuronide <=> D-Urobilinogen. Bilirubin beta-diglucuronide + 2 H2O + 3 Reduced acceptor <=> D-Urobilinogen + 2 D-Glucuronate + 3 Acceptor (R04979, EC 3.2.1.31). Catalysed by beta-glucuronidase: gusb (121410721).
* Prunasin <=> Mandelonitrile. Prunasin + H2O <=> Mandelonitrile + D-Glucose (R02558, EC 3.2.1.21). Catalysed by beta-glucosidase: 121415450, 121416194.
* Long-chain acyl-CoA <=> Long-chain fatty acid. Long-chain acyl-CoA + H2O <=> Long-chain fatty acid + CoA (R09450, EC 3.1.2.2). Catalysed by acyl-coenzyme A thioesterase 1/2/4: 121406926, 121418960; acyl-coenzyme A thioesterase THEM4: 121427713.
* Long-chain acyl-CoA <=> Long-chain alcohol. Long-chain acyl-CoA + 2 NADPH + 2 H+ <=> Long-chain alcohol + 2 NADP+ + CoA (R10104, EC 1.2.1.84). Catalysed by alcohol-forming fatty acyl-CoA reductase: 121420960, 121421309, 121421310, 121421314, 121421999, 121422119, 121422152, 121424495.
* Prunasin <=> Amygdalin. Prunasin + D-Glucose <=> Amygdalin + H2O (R02985, EC 3.2.1.21). Catalysed by beta-glucosidase: 121415450, 121416194.
* (S)-3-Hydroxybutanoyl-CoA <=> Crotonoyl-CoA. (S)-3-Hydroxybutanoyl-CoA <=> Crotonoyl-CoA + H2O (R03026, EC 4.2.1.17). Catalysed by enoyl-CoA hydratase: echs1 (121422839); enoyl-CoA hydratase / 3-hydroxyacyl-CoA dehydrogenase / 3,2-trans-enoyl-CoA isomerase: 121426262; enoyl-CoA hydratase / long-chain 3-hydroxyacyl-CoA dehydrogenase: hadha (121430716).
* (S)-2-Methylbutanoyl-CoA <=> 2-Methylbut-2-enoyl-CoA. (S)-2-Methylbutanoyl-CoA + Acceptor <=> 2-Methylbut-2-enoyl-CoA + Reduced acceptor (R03172, EC 1.3.8.1, 1.3.8.5, 1.3.8.7). Catalysed by butyryl-CoA dehydrogenase: acads; acyl-CoA dehydrogenase: 121428480; short-chain 2-methylacyl-CoA dehydrogenase: acadsb.
* Links (S)-2-Methylbutanoyl-CoA and CoA. (S)-2-Methylbutanoyl-CoA + Enzyme N6-(dihydrolipoyl)lysine <=> CoA + [Dihydrolipoyllysine-residue (2-methylpropanoyl)transferase] S-(2-methylbutanoyl)dihydrolipoyllysine (R03174, EC 2.3.1.168). Catalysed by 2-oxoisovalerate dehydrogenase E2 component (dihydrolipoyl transacylase): dbt (121423701).
* (2E,6E)-Farnesol <=> 2-trans,6-trans-Farnesal. (2E,6E)-Farnesol + NADP+ <=> 2-trans,6-trans-Farnesal + NADPH + H+ (R03264, EC 1.1.1.216). Catalysed by NADP+-dependent farnesol dehydrogenase: 121408345.
* Lathosterol <=> 5alpha-Cholest-8-en-3beta-ol (R03353, EC 5.3.3.5). Catalysed by cholestenol Delta-isomerase: ebp.
* 5-Phosphoribosylamine <=> 5'-Phosphoribosylglycinamide. ATP + 5-Phosphoribosylamine + Glycine <=> ADP + Orthophosphate + 5'-Phosphoribosylglycinamide (R04144, EC 6.3.4.13). Catalysed by phosphoribosylamine--glycine ligase / phosphoribosylglycinamide formyltransferase / phosphoribosylformylglycinamidine cyclo-ligase: 121413542, 121413605.
* 5'-Phosphoribosylglycinamide <=> 5'-Phosphoribosyl-N-formylglycinamide. 10-Formyltetrahydrofolate + 5'-Phosphoribosylglycinamide <=> Tetrahydrofolate + 5'-Phosphoribosyl-N-formylglycinamide (R04325, EC 2.1.2.2). Catalysed by phosphoribosylamine--glycine ligase / phosphoribosylglycinamide formyltransferase / phosphoribosylformylglycinamidine cyclo-ligase: 121413542, 121413605.
* 5'-Phosphoribosyl-N-formylglycinamide <=> 2-(Formamido)-N1-(5'-phosphoribosyl)acetamidine. ATP + 5'-Phosphoribosyl-N-formylglycinamide + L-Glutamine + H2O <=> ADP + Orthophosphate + 2-(Formamido)-N1-(5'-phosphoribosyl)acetamidine + L-Glutamate (R04463, EC 6.3.5.3). Catalysed by phosphoribosylformylglycinamidine synthase: pfas (121408028).
* 2-(Formamido)-N1-(5'-phosphoribosyl)acetamidine <=> Aminoimidazole ribotide. ATP + 2-(Formamido)-N1-(5'-phosphoribosyl)acetamidine <=> ADP + Orthophosphate + Aminoimidazole ribotide (R04208, EC 6.3.3.1). Catalysed by phosphoribosylamine--glycine ligase / phosphoribosylglycinamide formyltransferase / phosphoribosylformylglycinamidine cyclo-ligase: 121413542, 121413605.
* 1-(5-Phospho-D-ribosyl)-5-amino-4-imidazolecarboxylate <=> Aminoimidazole ribotide. 1-(5-Phospho-D-ribosyl)-5-amino-4-imidazolecarboxylate <=> Aminoimidazole ribotide + CO2 (R04209, EC 4.1.1.21). Catalysed by phosphoribosylaminoimidazole carboxylase / phosphoribosylaminoimidazole-succinocarboxamide synthase: 121410898, 121411141.
* 1-(5-Phospho-D-ribosyl)-5-amino-4-imidazolecarboxylate <=> 1-(5'-Phosphoribosyl)-5-amino-4-(N-succinocarboxamide)-imidazole. ATP + 1-(5-Phospho-D-ribosyl)-5-amino-4-imidazolecarboxylate + L-Aspartate <=> ADP + Orthophosphate + 1-(5'-Phosphoribosyl)-5-amino-4-(N-succinocarboxamide)-imidazole (R04591, EC 6.3.2.6). Catalysed by phosphoribosylaminoimidazole carboxylase / phosphoribosylaminoimidazole-succinocarboxamide synthase: 121410898, 121411141.
* 1-(5'-Phosphoribosyl)-5-amino-4-(N-succinocarboxamide)-imidazole <=> 1-(5'-Phosphoribosyl)-5-amino-4-imidazolecarboxamide. 1-(5'-Phosphoribosyl)-5-amino-4-(N-succinocarboxamide)-imidazole <=> Fumarate + 1-(5'-Phosphoribosyl)-5-amino-4-imidazolecarboxamide (R04559, EC 4.3.2.2). Catalysed by adenylosuccinate lyase: 121422246.
* 1-(5'-Phosphoribosyl)-5-amino-4-imidazolecarboxamide <=> 1-(5'-Phosphoribosyl)-5-formamido-4-imidazolecarboxamide. 10-Formyltetrahydrofolate + 1-(5'-Phosphoribosyl)-5-amino-4-imidazolecarboxamide <=> Tetrahydrofolate + 1-(5'-Phosphoribosyl)-5-formamido-4-imidazolecarboxamide (R04560, EC 2.1.2.3). Catalysed by phosphoribosylaminoimidazolecarboxamide formyltransferase / IMP cyclohydrolase: atic.
* (2S,3S)-3-Hydroxy-2-methylbutanoyl-CoA <=> 2-Methylacetoacetyl-CoA. (2S,3S)-3-Hydroxy-2-methylbutanoyl-CoA + NAD+ <=> 2-Methylacetoacetyl-CoA + NADH + H+ (R04203, EC 1.1.1.178, 1.1.1.35). Catalysed by 3-hydroxyacyl-CoA dehydrogenase: hadh; enoyl-CoA hydratase / 3-hydroxyacyl-CoA dehydrogenase / 3,2-trans-enoyl-CoA isomerase: 121426262; 3-hydroxyacyl-CoA dehydrogenase / 3-hydroxy-2-methylbutyryl-CoA dehydrogenase: hsd17b10 (121410990).
* (2S,3S)-3-Hydroxy-2-methylbutanoyl-CoA <=> 2-Methylbut-2-enoyl-CoA. (2S,3S)-3-Hydroxy-2-methylbutanoyl-CoA <=> 2-Methylbut-2-enoyl-CoA + H2O (R04204, EC 4.2.1.17). Catalysed by enoyl-CoA hydratase: echs1; enoyl-CoA hydratase / 3-hydroxyacyl-CoA dehydrogenase / 3,2-trans-enoyl-CoA isomerase: 121426262; enoyl-CoA hydratase / long-chain 3-hydroxyacyl-CoA dehydrogenase: hadha.
* Lathosterol <=> 7-Dehydrocholesterol. Lathosterol + 2 Ferrocytochrome b5 + Oxygen + 2 H+ <=> 7-Dehydrocholesterol + 2 Ferricytochrome b5 + 2 H2O (R07215, EC 1.14.19.20). Catalysed by Delta7-sterol 5-desaturase: sc5d, 121431550, 121431726, 121431728, 121431747.
* 1,7-Dimethylxanthine <=> 5-Acetylamino-6-formylamino-3-methyluracil (R07940, EC 2.3.1.5). Catalysed by arylamine N-acetyltransferase: 121409161.
* 1,7-Dimethylxanthine <=> 1,7-Dimethyluric acid. 1,7-Dimethylxanthine + Oxygen + H2O <=> 1,7-Dimethyluric acid + Hydrogen peroxide (R07977, EC 1.17.3.2). Catalysed by xanthine dehydrogenase/oxidase: 121408377, 121409162, 121418051, 121418414, 121418924.
* alpha-D-Glucose <=> alpha-D-Glucose 6-phosphate. alpha-D-Glucose + ADP <=> alpha-D-Glucose 6-phosphate + AMP (R09085, EC 2.7.1.147). Catalysed by ADP-dependent glucokinase: adpgk, 121418350.
* Very-long-chain (3R)-3-hydroxyacyl-CoA <=> Very-long-chain 3-oxoacyl-CoA. Very-long-chain (3R)-3-hydroxyacyl-CoA + NADP+ <=> Very-long-chain 3-oxoacyl-CoA + NADPH + H+ (R10826, EC 1.1.1.330). Catalysed by 17beta-estradiol 17-dehydrogenase / very-long-chain 3-oxoacyl-CoA reductase: 121416999.
* Very-long-chain (3R)-3-hydroxyacyl-CoA <=> Very-long-chain trans-2,3-dehydroacyl-CoA. Very-long-chain (3R)-3-hydroxyacyl-CoA <=> Very-long-chain trans-2,3-dehydroacyl-CoA + H2O (R10827, EC 4.2.1.134). Catalysed by very-long-chain (3R)-3-hydroxyacyl-CoA dehydratase: 121415685, 121415811, 121418119, 121419452.
* Very-long-chain trans-2,3-dehydroacyl-CoA <=> Very-long-chain acyl-CoA. Very-long-chain acyl-CoA + NADP+ <=> Very-long-chain trans-2,3-dehydroacyl-CoA + NADPH + H+ (R10828, EC 1.3.1.93). Catalysed by very-long-chain enoyl-CoA reductase: 121423915.
* UDP-glucose <=> D-Glucose 1-phosphate. UDP-glucose + H2O <=> UMP + D-Glucose 1-phosphate (R00287, EC 3.6.1.9). Catalysed by ectonucleotide pyrophosphatase/phosphodiesterase family member 1/3: 121431079, 121431319.
* UDP-glucose <=> D-Glucose 1-phosphate. UTP + D-Glucose 1-phosphate <=> Diphosphate + UDP-glucose (R00289, EC 2.7.7.9). Catalysed by UTP--glucose-1-phosphate uridylyltransferase: ugp2 (121419248).
* UDP-glucose <=> Amylose. UDP-glucose + Amylose <=> UDP + Amylose (R00292, EC 2.4.1.11). Catalysed by glycogen synthase: 121421099; glycogenin: 121429618.
* D-Fructose <=> D-Fructose 6-phosphate. ATP + D-Fructose <=> ADP + D-Fructose 6-phosphate (R00760, EC 2.7.1.1). Catalysed by hexokinase: 121424935, 121425403.
* Sucrose <=> D-Fructose. Sucrose + H2O <=> D-Fructose + D-Glucose (R00801, EC 3.2.1.10, 3.2.1.20, 3.2.1.48). Catalysed by sucrase-isomaltase: 121429811, 121429824; maltase-glucoamylase: 121414922; lysosomal alpha-glucosidase: 121422341, 121423660.
* (S)-3-Methyl-2-oxopentanoic acid + Enzyme N6-(lipoyl)lysine <=> [Dihydrolipoyllysine-residue (2-methylpropanoyl)transferase] S-(2-methylbutanoyl)dihydrolipoyllysine + CO2 (R04225, EC 1.2.4.4). Catalysed by 2-oxoisovalerate dehydrogenase E1 component subunit alpha: bckdha (121418383); 2-oxoisovalerate dehydrogenase E1 component subunit beta: 121413633, 121413677.
* Episterol + 2 Ferrocytochrome b5 + Oxygen + 2 H+ <=> 5,7,24(28)-Ergostatrienol + 2 Ferricytochrome b5 + 2 H2O (R07505). Catalysed by Delta7-sterol 5-desaturase: sc5d, 121431550, 121431726, 121431728, 121431747.
* Enzyme N6-(dihydrolipoyl)lysine + NAD+ <=> Enzyme N6-(lipoyl)lysine + NADH + H+ (R07618, EC 1.8.1.4). Catalysed by dihydrolipoyl dehydrogenase: dld.

Other genes on the map
* 121421686: pyruvate dehydrogenase protein X component-like [K13997]
* 121421962: pyruvate dehydrogenase protein X component-like [K13997]
* bpnt2 (121430541): inositol monophosphatase 3-like [K15759; EC 3.1.3.7]
* 121429106: putative L-cysteine desulfhydrase 1 isoform X1 [K20247; EC 4.4.1.36]

Name of this pathway: Biosynthesis of secondary metabolites - Lytechinus variegatus (green sea urchin)
KEGG pathway lvg01110

Modules complete in this genome
* C10-C20 isoprenoid biosynthesis, non-plant eukaryotes (M00367)
* Heme biosynthesis, animals and fungi, glycine => heme (M00868)
